One subsystem of model_PCC7942_SER_SOLARIS (yazid-hoblos/SOLARIS), a genome-scale metabolic model of an organism or community that the file does not name: 29 reactions and 1 gene.
The model file names no subsystems; reactions are grouped by the subsystem or pathway that their identifiers have in BiGG, VMH, KEGG or MetaCyc, so a group may be only a fragment of its pathway.

1. Proton transport via diffusion (extracellular to periplasm)
   H+ [extracellular space] ⇌ H+ [periplasm]
   Rhea 34980, 34981; MetaNetX MNXR100765

2. H2O transport via diffusion (extracellular to periplasm)
   H2O [extracellular space] ⇌ H2O [periplasm]
   Rhea 29668, 29669; MetaNetX MNXR98641

3. Oxygen transport via diffusion (extracellular to periplasm)
   O2 [extracellular space] ⇌ O2 [periplasm]
   MetaNetX MNXR102090

4. Magnesium (Mg+2) transport via diffusion (extracellular to periplasm)
   Magnesium [extracellular space] ⇌ Magnesium [periplasm]
   Genes: SYNPCC7942_RS07015
   Rhea 29827, 29828; MetaNetX MNXR101507

5. CO2 transport via diffusion (extracellular to periplasm)
   CO2 [extracellular space] ⇌ CO2 [periplasm]
   MetaNetX MNXR96810

6. Iron (III) transport via diffusion (extracellular to periplasm)
   Iron (Fe3+) [extracellular space] ⇌ Iron (Fe3+) [periplasm]
   Rhea 34973, 34972; MetaNetX MNXR99522

7. Iron (II) transport via diffusion (extracellular to periplasm)
   Fe2+ [extracellular space] ⇌ Fe2+ [periplasm]
   Rhea 28488, 28487; MetaNetX MNXR99505

8. Nickel transport via diffusion (extracellular to periplasm)
   Nickel [extracellular space] ⇌ Nickel [periplasm]
   Rhea 29833, 29831; MetaNetX MNXR101958

9. Manganese (Mn+2) transport via diffusion (extracellular to periplasm)
   Manganese [extracellular space] ⇌ Manganese [periplasm]
   Rhea 28702, 28699; MetaNetX MNXR101670

10. Cobalt (Co+2) transport via diffusion (extracellular to periplasm)
   Co2+ [extracellular space] ⇌ Co2+ [periplasm]
   Rhea 28579, 28580; MetaNetX MNXR96821

11. Copper (Cu+2) transport via diffusion (extracellular to periplasm)
   Copper [extracellular space] ⇌ Copper [periplasm]
   Rhea 28705, 28706; MetaNetX MNXR96951

12. Methanol transport via diffusion (extracellular to periplasm)
   Methanol [extracellular space] ⇌ Methanol [periplasm]
   Rhea 34873, 34872; MetaNetX MNXR101464

13. Zinc (Zn+2) transport via diffusion (extracellular to periplasm)
   Zinc [extracellular space] ⇌ Zinc [periplasm]
   Rhea 29353, 29351; MetaNetX MNXR105280

14. Spermidine transport via diffusion (extracellular to periplasm)
   Spermidine [extracellular space] ⇌ Spermidine [periplasm]
   Rhea 35040, 35039; MetaNetX MNXR104495

15. L-leucine transport via diffusion (extracellular to periplasm)
   L-Leucine [extracellular space] ⇌ L-Leucine [periplasm]
   MetaNetX MNXR101057

16. L-glutamine transport via diffusion (extracellular to periplasm)
   L-Glutamine [extracellular space] ⇌ L-Glutamine [periplasm]
   MetaNetX MNXR100259

17. Cyanate transport via diffusion (extracellular to periplasm)
   Cyanate [extracellular space] ⇌ Cyanate [periplasm]
   MetaNetX MNXR96963

18. L-arginine transport via diffusion (extracellular to periplasm)
   L-Arginine [extracellular space] ⇌ L-Arginine [periplasm]
   Rhea 32145, 32143; MetaNetX MNXR95951

19. Molybdate transport via diffusion (extracellular to periplasm)
   Molybdate [extracellular space] ⇌ Molybdate [periplasm]
   Rhea 34909, 34907; MetaNetX MNXR101690

20. Ammonia transport via diffusion (extracellular to periplasm)
   Ammonium [extracellular space] ⇌ Ammonium [periplasm]
   Rhea 28749, 28748; MetaNetX MNXR101950

21. Sulfate transport via diffusion (extracellular to periplasm)
   Sulfate [extracellular space] ⇌ Sulfate [periplasm]
   Rhea 34983, 34984; MetaNetX MNXR104469

22. Putrescine transport via diffusion (extracellular to periplasm)
   Putrescine [extracellular space] ⇌ Putrescine [periplasm]
   MetaNetX MNXR103339

23. Nitrate transport via diffusion (extracellular to periplasm)
   Nitrate [extracellular space] ⇌ Nitrate [periplasm]
   Rhea 34924, 34926; MetaNetX MNXR101992

24. Sodium transport via diffusion (extracellular to periplasm)
   Sodium [extracellular space] ⇌ Sodium [periplasm]
   Rhea 34963, 34966; MetaNetX MNXR101804

25. Calcium (Ca+2) transport via diffusion (extracellular to periplasm), EC 3.6.3.8
   Calcium [extracellular space] ⇌ Calcium [periplasm]
   Rhea 29671, 29674; MetaNetX MNXR96436

26. Potassium transport via diffusion (extracellular to periplasm)
   Potassium [extracellular space] ⇌ Potassium [periplasm]
   Rhea 29463, 29464; MetaNetX MNXR100950

27. Phosphate transport via diffusion (extracellular to periplasm)
   Phosphate [extracellular space] ⇌ Phosphate [periplasm]
   Rhea 32824, 32826; MetaNetX MNXR102871

28. Nitrite transport via diffusion (extracellular to periplasm)
   Nitrite [extracellular space] ⇌ Nitrite [periplasm]
   Rhea 28983, 28986; MetaNetX MNXR101912

29. Chloride (Cl-1) transport via diffusion (extracellular to periplasm)
   Chloride [extracellular space] ⇌ Chloride [periplasm]
   Rhea 29823, 29824; MetaNetX MNXR96797

Subsystem: Transport, Outer Membrane Porin